A KEGG organism pathway
Organism: Burkholderia semiarida (Prokaryotes > Bacteria > Betaproteobacteria > Burkholderia)
Derived from the reference map by orthology, which does not show that the pathway is active here.
Only part of this genome's gene assignments is listed here.

## Reaction sequence 1
Step 1: Benzoate => (1R,6S)-1,6-Dihydroxycyclohexa-2,4-diene-1-carboxylate. Benzoate + NADH + H+ + Oxygen <=> (1R,6S)-1,6-Dihydroxycyclohexa-2,4-diene-1-carboxylate + NAD+ (R05621, EC 1.14.12.10). Catalysed by benzoate/toluate 1,2-dioxygenase subunit beta: benB (R0290_32745); benzoate/toluate 1,2-dioxygenase reductase component: benC (R0290_32740).
Step 2: (1R,6S)-1,6-Dihydroxycyclohexa-2,4-diene-1-carboxylate => Catechol. (1R,6S)-1,6-Dihydroxycyclohexa-2,4-diene-1-carboxylate + NAD+ <=> Catechol + NADH + CO2 + H+ (R00813, EC 1.3.1.25). Catalysed by dihydroxycyclohexadiene carboxylate dehydrogenase: benD (R0290_32735).
Step 3: New starting compound: Toluate => cis-1,2-Dihydroxy-4-methylcyclohexa-3,5-diene-1-carboxylate. Toluate + Oxygen + NADH + H+ <=> cis-1,2-Dihydroxy-4-methylcyclohexa-3,5-diene-1-carboxylate + NAD+ (R05290, EC 1.14.12.-). Catalysed by benzoate/toluate 1,2-dioxygenase subunit beta: benB; benzoate/toluate 1,2-dioxygenase reductase component: benC.
Step 4: cis-1,2-Dihydroxy-4-methylcyclohexa-3,5-diene-1-carboxylate => 4-Methylcatechol. cis-1,2-Dihydroxy-4-methylcyclohexa-3,5-diene-1-carboxylate + NAD+ <=> 4-Methylcatechol + CO2 + NADH + H+ (R05292, EC 1.3.1.67). Catalysed by dihydroxycyclohexadiene carboxylate dehydrogenase: benD.
Step 5: New starting compound: o-Toluate => 1,2-Dihydroxy-6-methylcyclohexa-3,5-dienecarboxylate. o-Toluate + Oxygen + NADH + H+ <=> 1,2-Dihydroxy-6-methylcyclohexa-3,5-dienecarboxylate + NAD+ (R05428, EC 1.14.12.-). Catalysed by benzoate/toluate 1,2-dioxygenase subunit beta: benB; benzoate/toluate 1,2-dioxygenase reductase component: benC.
Step 6: 1,2-Dihydroxy-6-methylcyclohexa-3,5-dienecarboxylate => 2,3-Dihydroxytoluene. 1,2-Dihydroxy-6-methylcyclohexa-3,5-dienecarboxylate + NAD+ <=> 2,3-Dihydroxytoluene + NADH + CO2 + H+ (R05314, EC 1.3.1.68). Catalysed by dihydroxycyclohexadiene carboxylate dehydrogenase: benD.
Step 7: New starting compound: m-Methylbenzoate => 1,6-Dihydroxy-5-methylcyclohexa-2,4-dienecarboxylate. m-Methylbenzoate + NADH + Oxygen + H+ <=> 1,6-Dihydroxy-5-methylcyclohexa-2,4-dienecarboxylate + NAD+ (R05665, EC 1.14.12.-). Catalysed by benzoate/toluate 1,2-dioxygenase subunit beta: benB; benzoate/toluate 1,2-dioxygenase reductase component: benC.
Step 8: 1,6-Dihydroxy-5-methylcyclohexa-2,4-dienecarboxylate => 2,3-Dihydroxytoluene. 1,6-Dihydroxy-5-methylcyclohexa-2,4-dienecarboxylate + NAD+ <=> 2,3-Dihydroxytoluene + CO2 + NADH + H+ (R05309, EC 1.3.1.-). Catalysed by dihydroxycyclohexadiene carboxylate dehydrogenase: benD.

## Reaction sequence 2 (genes listed for only part of it)
Step 1: Catechol => cis,cis-Muconate. Catechol + Oxygen <=> cis,cis-Muconate (R00817, EC 1.13.11.1). Catalysed by catechol 1,2-dioxygenase: catA (R0290_23680), catA (R0290_32755).
Step 2: cis,cis-Muconate => (S)-5-Oxo-2,5-dihydrofuran-2-acetate. Reaction R06989.
Step 3: (S)-5-Oxo-2,5-dihydrofuran-2-acetate <=> 2-Oxo-2,3-dihydrofuran-5-acetate (R06990, EC 5.3.3.4). Catalysed by muconolactone D-isomerase: catC (R0290_23675).
Step 4: 2-Oxo-2,3-dihydrofuran-5-acetate => 3-Oxoadipate. 2-Oxo-2,3-dihydrofuran-5-acetate + H2O <=> 3-Oxoadipate (R02991, EC 3.1.1.24). Catalysed by 3-oxoadipate enol-lactonase: pcaD (R0290_20990).

## Reaction sequence 3 (genes listed for only part of it)
Step 1: p-Xylene => 4-Methylbenzyl alcohol. Reaction R05288.
Step 2: 4-Methylbenzyl alcohol => p-Tolualdehyde. 4-Methylbenzyl alcohol + NAD+ <=> p-Tolualdehyde + NADH + H+ (R05282, EC 1.1.1.90). Catalysed by aryl-alcohol dehydrogenase: R0290_32780.
Step 3: p-Tolualdehyde => Toluate. p-Tolualdehyde + NADP+ + H2O <=> Toluate + NADPH + H+ (R05289, EC 1.2.1.28). Catalysed by benzaldehyde dehydrogenase (NAD): R0290_32775.
Step 4: New starting compound: o-Xylene => 2-Methylbenzyl alcohol. Reaction R05442.
Step 5: 2-Methylbenzyl alcohol => 2-Methylbenzaldehyde. 2-Methylbenzyl alcohol + NAD+ <=> 2-Methylbenzaldehyde + NADH + H+ (R05348, EC 1.1.1.90). Catalysed by aryl-alcohol dehydrogenase: R0290_32780.
Step 6: 2-Methylbenzaldehyde => o-Toluate. 2-Methylbenzaldehyde + NADP+ + H2O <=> o-Toluate + NADPH + H+ (R05663, EC 1.2.1.28). Catalysed by benzaldehyde dehydrogenase (NAD): R0290_32775.
Step 7: New starting compound: m-Xylene => 3-Methylbenzyl alcohol. Reaction R05443.
Step 8: 3-Methylbenzyl alcohol => 3-Methylbenzaldehyde. 3-Methylbenzyl alcohol + NAD+ <=> 3-Methylbenzaldehyde + NADH + H+ (R05347, EC 1.1.1.90). Catalysed by aryl-alcohol dehydrogenase: R0290_32780.
Step 9: 3-Methylbenzaldehyde => m-Methylbenzoate. 3-Methylbenzaldehyde + NADP+ + H2O <=> m-Methylbenzoate + NADPH + H+ (R05664, EC 1.2.1.28). Catalysed by benzaldehyde dehydrogenase (NAD): R0290_32775.

## Reaction sequence 4 (genes listed for only part of it)
Step 1: 3,4-Dihydroxyphenylacetate => 2-Hydroxy-5-carboxymethylmuconate semialdehyde. 3,4-Dihydroxyphenylacetate + Oxygen <=> 2-Hydroxy-5-carboxymethylmuconate semialdehyde (R03303, EC 1.13.11.15). Catalysed by 3,4-dihydroxyphenylacetate 2,3-dioxygenase: hpaD (R0290_26065).
Step 2: 2-Hydroxy-5-carboxymethylmuconate semialdehyde => 5-Carboxymethyl-2-hydroxymuconate. 2-Hydroxy-5-carboxymethylmuconate semialdehyde + NAD+ + H2O <=> 5-Carboxymethyl-2-hydroxymuconate + NADH + H+ (R04418, EC 1.2.1.60). Catalysed by 5-carboxymethyl-2-hydroxymuconic-semialdehyde dehydrogenase: hpaE (R0290_26060).
Step 3: 5-Carboxymethyl-2-hydroxymuconate => 5-Carboxy-2-oxohept-3-enedioate. Reaction R04379.
Step 4: 5-Carboxy-2-oxohept-3-enedioate => 2-Hydroxyhepta-2,4-dienedioate. 5-Carboxy-2-oxohept-3-enedioate <=> 2-Hydroxyhepta-2,4-dienedioate + CO2 (R04380, EC 4.1.1.68). Catalysed by 5-oxopent-3-ene-1,2,5-tricarboxylate decarboxylase / 2-hydroxyhepta-2,4-diene-1,7-dioate isomerase: R0290_26055.
Step 5: 2-Hydroxyhepta-2,4-dienedioate => 2-Oxohept-3-enedioate. 2-Oxohept-3-enedioate <=> 2-Hydroxyhepta-2,4-dienedioate (R04134, EC 5.3.3.-). Catalysed by 5-oxopent-3-ene-1,2,5-tricarboxylate decarboxylase / 2-hydroxyhepta-2,4-diene-1,7-dioate isomerase: R0290_26055.

## Reaction sequence 5 (genes listed for only part of it)
Step 1: Toluene => Benzyl alcohol. Reaction R02550.
Step 2: Benzyl alcohol => Benzaldehyde. Benzyl alcohol + NAD+ <=> Benzaldehyde + NADH + H+ (R01763, EC 1.1.1.90). Catalysed by aryl-alcohol dehydrogenase: R0290_32780.
Step 3: Benzaldehyde => Benzoate. Benzaldehyde + NAD+ + H2O <=> Benzoate + NADH + H+ (R01419, EC 1.2.1.28). Catalysed by benzaldehyde dehydrogenase (NAD): R0290_32775.

## Further reactions
* trans-Cinnamate => cis-3-(3-Carboxyethenyl)-3,5-cyclohexadiene-1,2-diol. trans-Cinnamate + Oxygen + NADH + H+ <=> cis-3-(3-Carboxyethenyl)-3,5-cyclohexadiene-1,2-diol + NAD+ (R06783, EC 1.14.12.19). Catalysed by 3-phenylpropionate/trans-cinnamate dioxygenase ferredoxin component: R0290_28335.
* 4-Methylcatechol => 3-Methyl-cis,cis-hexadienedioate. 4-Methylcatechol + Oxygen <=> 3-Methyl-cis,cis-hexadienedioate (R05299, EC 1.13.11.1). Catalysed by catechol 1,2-dioxygenase: catA.
* Toluate => cis-1,2-Dihydroxy-4-methylcyclohexa-3,5-diene-1-carboxylate. Toluate + Oxygen + NADPH + H+ <=> cis-1,2-Dihydroxy-4-methylcyclohexa-3,5-diene-1-carboxylate + NADP+ (R05291, EC 1.14.12.-). Catalysed by benzoate/toluate 1,2-dioxygenase subunit beta: benB; benzoate/toluate 1,2-dioxygenase reductase component: benC.
* cis-1,2-Dihydroxy-4-methylcyclohexa-3,5-diene-1-carboxylate => 4-Methylcatechol. cis-1,2-Dihydroxy-4-methylcyclohexa-3,5-diene-1-carboxylate + NADP+ <=> 4-Methylcatechol + CO2 + NADPH + H+ (R05293, EC 1.3.1.67). Catalysed by dihydroxycyclohexadiene carboxylate dehydrogenase: benD.
* 3,4-Dihydroxybenzoate => 3-Carboxy-cis,cis-muconate. 3,4-Dihydroxybenzoate + Oxygen <=> 3-Carboxy-cis,cis-muconate (R01631, EC 1.13.11.3). Catalysed by protocatechuate 3,4-dioxygenase, alpha subunit: pcaG (R0290_25785); protocatechuate 3,4-dioxygenase, beta subunit: pcaH (R0290_25790).
* 4-Hydroxybenzoate => 3,4-Dihydroxybenzoate. 4-Hydroxybenzoate + Oxygen + NADPH + H+ <=> 3,4-Dihydroxybenzoate + NADP+ + H2O (R01298, EC 1.14.13.2). Catalysed by p-hydroxybenzoate 3-monooxygenase: pobA (R0290_20970).
* Benzoate => (1R,6S)-1,6-Dihydroxycyclohexa-2,4-diene-1-carboxylate. Benzoate + NADPH + H+ + Oxygen <=> (1R,6S)-1,6-Dihydroxycyclohexa-2,4-diene-1-carboxylate + NADP+ (R05622, EC 1.14.12.10). Catalysed by benzoate/toluate 1,2-dioxygenase subunit beta: benB; benzoate/toluate 1,2-dioxygenase reductase component: benC.
* 3-Hydroxybenzaldehyde => 3-Hydroxybenzoate. 3-Hydroxybenzaldehyde + NAD+ + H2O <=> 3-Hydroxybenzoate + NADH + H+ (R07667, EC 1.2.1.28). Catalysed by benzaldehyde dehydrogenase (NAD): R0290_32775.
* 4-Hydroxyphenylacetate => 3,4-Dihydroxyphenylacetate. 4-Hydroxyphenylacetate + Oxygen + NADH + H+ <=> 3,4-Dihydroxyphenylacetate + NAD+ + H2O (R02698, EC 1.14.14.9). Catalysed by flavin reductase (NADH): hpaC (R0290_22845).
* Phenylpropanoate => cis-3-(Carboxy-ethyl)-3,5-cyclo-hexadiene-1,2-diol. Phenylpropanoate + Oxygen + NADH + H+ <=> cis-3-(Carboxy-ethyl)-3,5-cyclo-hexadiene-1,2-diol + NAD+ (R06782, EC 1.14.12.19). Catalysed by 3-phenylpropionate/trans-cinnamate dioxygenase ferredoxin component: R0290_28335.
* 1-Hydroxymethylnaphthalene => 1-Naphthaldehyde. 1-Hydroxymethylnaphthalene + NAD+ <=> 1-Naphthaldehyde + NADH + H+ (R06917, EC 1.1.1.1). Catalysed by alcohol dehydrogenase, propanol-preferring: adhP (R0290_27070).
* (2-Naphthyl)methanol => 2-Naphthaldehyde. (2-Naphthyl)methanol + NAD+ <=> 2-Naphthaldehyde + NADH + H+ (R06927, EC 1.1.1.1). Catalysed by alcohol dehydrogenase, propanol-preferring: adhP.
* 2-Fluorobenzoate => 6-Fluorocyclohexadiene-cis,cis-1,2-diol-1-carboxylate. 2-Fluorobenzoate + NADH + H+ + Oxygen <=> 6-Fluorocyclohexadiene-cis,cis-1,2-diol-1-carboxylate + NAD+ (R08101, EC 1.14.12.10). Catalysed by benzoate/toluate 1,2-dioxygenase subunit beta: benB; benzoate/toluate 1,2-dioxygenase reductase component: benC.
* 3-Fluorobenzoate => 5-Fluorocyclohexadiene-cis,cis-1,2-diol-1-carboxylate. 3-Fluorobenzoate + NADH + H+ + Oxygen <=> 5-Fluorocyclohexadiene-cis,cis-1,2-diol-1-carboxylate + NAD+ (R08109, EC 1.14.12.10). Catalysed by benzoate/toluate 1,2-dioxygenase subunit beta: benB; benzoate/toluate 1,2-dioxygenase reductase component: benC.
* 5-Fluorocyclohexadiene-cis,cis-1,2-diol-1-carboxylate => 4-Fluorocatechol. 5-Fluorocyclohexadiene-cis,cis-1,2-diol-1-carboxylate + NAD+ <=> 4-Fluorocatechol + NADH + CO2 + H+ (R08112, EC 1.3.1.25). Catalysed by dihydroxycyclohexadiene carboxylate dehydrogenase: benD.
* 4-Fluorobenzoate => 4-Fluorocyclohexadiene-cis,cis-1,2-diol-1-carboxylate. 4-Fluorobenzoate + NADH + H+ + Oxygen <=> 4-Fluorocyclohexadiene-cis,cis-1,2-diol-1-carboxylate + NAD+ (R08110, EC 1.14.12.10). Catalysed by benzoate/toluate 1,2-dioxygenase subunit beta: benB; benzoate/toluate 1,2-dioxygenase reductase component: benC.
* 4-Fluorocyclohexadiene-cis,cis-1,2-diol-1-carboxylate => 4-Fluorocatechol. 4-Fluorocyclohexadiene-cis,cis-1,2-diol-1-carboxylate + NAD+ <=> 4-Fluorocatechol + NADH + CO2 + H+ (R08113, EC 1.3.1.25). Catalysed by dihydroxycyclohexadiene carboxylate dehydrogenase: benD.

Name of this pathway: Degradation of aromatic compounds - Burkholderia semiarida
KEGG pathway bser01220
Class: Pathway map

Microorganisms are known to be capable of degrading diverse chemical substances including man-made chemicals in the environment that are mostly aromatic compounds. This diagram illustrates combination patterns of reaction modules for biodegradation of aromatic compounds, consisting of three main types of ring dihydroxylation modules, followed by meta- or ortho-cleavage modules, together with an optional preprocessing module for converting methyl group to carboxyl group on the aromatic ring.

## Modules complete in this genome
* Benzoate degradation, benzoate => catechol / methylbenzoate => methylcatechol (M00551)
* Catechol ortho-cleavage, catechol => 3-oxoadipate (M00568)
